729.347 (emmamglass/PATHGENN), a genome-scale metabolic model of Parahaemophilus parainfluenzae: subsystems with one or two reactions
The model file names no subsystems; reactions are grouped by the subsystem or pathway that their identifiers have in BiGG, VMH, KEGG or MetaCyc, so a group may be only a fragment of its pathway.
Identifiers like hpr:PARA_15290 are KEGG genes, often of other species, which seem to stand in for this genome's matching genes.

- Itaconate + ATP + CoA ⇌ Itaconyl-CoA + ADP + Phosphate in the cytosol. Itaconate--CoA ligase (ADP-forming) (EC 6.2.1.5), encoded by hpr:PARA_15290 or hpr:PARA_15300.
Subsystem: C5-Branched dibasic acid metabolism

- 5-Hydroxyferuloyl-CoA + S-Adenosyl-L-methionine ⇌ Sinapoyl-CoA + S-Adenosyl-homocysteine + H+ in the cytosol. S-Adenosyl-L-Methionine:Caffeoyl-Coa 3-O-Methyltransferase (EC 2.1.1.104), encoded by fpm:LA56_1323.
- beta-D-Glucosyl-2-coumarinate + H2O ⇌ 2-Coumarinate + beta-D-Glucose in the cytosol. Beta-D-Glucosyl-2-Coumarinate Glucohydrolase (EC 3.2.1.21), encoded by now:GBF35_11770.
Subsystem: Phenylpropanoid biosynthesis

- L-Alanine ⇌ D-Alanine in the cytosol. ALAR (EC 5.1.1.1), encoded by hpr:PARA_15130.
- 2 D-Alanine + ATP → Ala-Ala + ADP + Phosphate + H+ in the cytosol. ALAALAr (EC 6.3.2.4), encoded by hpr:PARA_12540.
Subsystem: D-Alanine metabolism

- O2 + Toluol + NADPH + H+ → o-Cresol + H2O + NADP in the cytosol. Toluene,NADPH:oxogen oxidoreductase (2-hydroxylating) (EC 1.14.13.7), encoded by aql:BXU06_12775.
- NADPH + O2 + H+ + o-Cresol → 3-Methylcatechol + H2O + NADP in the cytosol. o-Cresol,NADPH:oxogen oxidoreductase (2-hydroxylating) (EC 1.14.13.7), encoded by aql:BXU06_12775.
Subsystem: Toluene degradation

- H2CO3 + H+ ⇌ H2O + CO2 in the cytosol. Carbonic acid hydro-lyase (EC 4.2.1.1), encoded by hpr:PARA_17090 or hpr:PARA_09260 or asip:AQUSIP_11000.
Subsystem: cyanate degradation

- NAD + CoA + 2-Oxoglutarate ⇌ NADH + CO2 + Succinyl-CoA in the cytosol. 2-Oxoglutarate dehydrogenase complex (EC 1.2.1.M9, 1.2.4.2, 1.8.1.4), encoded by hpr:PARA_15270 or hpr:PARA_15260 or hpaa:E5Q53_01155.
Subsystem: superpathway of cytosolic glycolysis (plants), pyruvate dehydrogenase and TCA cycle

- UDP-N-acetylglucosamine + Undecaprenylphosphate ⇌ Undecaprenyl diphospho N-acetyl-glucosamine + UMP in the cytosol. Udp-N-Acetyl-D-Glucosamine:Undecaprenyl-Phosphate N-Acetyl-D-Glucosamine Phosphotransferase (EC 2.7.8.33), encoded by gur:Gura_3046 or hpr:PARA_17320.
Subsystem: enterobacterial common antigen biosynthesis

- (2-Naphthyl)methanol + NAD ⇌ 2-Naphthaldehyde + NADH + H+ in the cytosol. Alcohol:Nad+ Oxidoreductase (EC 1.1.1.1), encoded by hpaa:E5Q53_10180.
- 1-Naphthalenemethanol + NAD ⇌ 1-Naphthaldehyde + NADH + H+ in the cytosol. 1-Hydroxymethylnaphthalene:Nad+ Oxidoreductase (EC 1.1.1.1), encoded by hpaa:E5Q53_10180.
Subsystem: Naphthalene degradation

- 3,4-Dihydroxymandelaldehyde + NADH + H+ ⇌ 3,4-Dihydroxyphenylethyleneglycol + NAD in the cytosol. 3,4-Dihydroxyphenylglycolaldehyde Reductase (EC 1.1.1.1), encoded by hpaa:E5Q53_10180.
Subsystem: Tyrosine metabolism

- Retinol + NAD ⇌ Retinal + NADH + H+ in the cytosol. Retinol Dehydrogenase (EC 1.1.1.1, 1.1.1.105), encoded by hpaa:E5Q53_10180.
Subsystem: Retinol metabolism

- Phosphate + Acetyl-CoA ⇌ CoA + Acetylphosphate in the cytosol. Acetyl-Coa:Phosphate Acetyltransferase (EC 2.3.1.8), encoded by hpr:PARA_17250.
- ATP + Acetate ⇌ ADP + Acetylphosphate in the cytosol. Acetate Kinase (Ec:2.7.2.1) (EC 2.7.2.15), encoded by hpr:PARA_17240.
Subsystem: Taurine and hypotaurine metabolism

- NH3 + Toxopyrimidine → (4-amino-2-methylpyrimidin-5-yl)methanaminium + H2O + H+ in the cytosol. 4-amino-5-aminomethyl-2-methylpyrimidine aminohydrolase (EC 3.5.99.2), encoded by hhz:NCTC10839_00157.
Subsystem: base-degraded thiamine salvage

- Sulfatide + H2O ⇌ Sulfate + Cerebroside + H+ in the cytosol. Sulfatide sulfohydrolase (EC 3.1.6.1, 3.1.6.8), encoded by hrr:HZS55_14625 or vir:X953_15095.
Subsystem: Sphingolipid metabolism

- Estrone 3-sulfate + H2O → Estrone + Sulfate + H+ in the cytosol. Estrone 3-sulfate sulfohydrolase (EC 3.1.6.1, 3.1.6.2), encoded by hrr:HZS55_14625 or vir:X953_15095.
Subsystem: Steroid hormone biosynthesis

- 3-Hydroxypropanoyl-CoA ⇌ Acrylyl-CoA + H2O in the cytosol. 3-Hydroxypropionyl-CoA hydro-lyase (EC 4.2.1.116, 4.2.1.17), encoded by dex:HWD60_13890.
- 3-Aminopropanal + H2O + NAD ⇌ NADH + 2 H+ + beta-Alanine in the cytosol. 3-aminopropanal:NAD+ oxidoreductase (EC 1.2.1.-, 1.2.1.19, 1.2.1.3), encoded by aseg:NCTC10977_01488.
Subsystem: beta-Alanine metabolism

- 3-Hydroxybutanoyl-CoA ⇌ H2O + Crotonyl-CoA in the cytosol. Atech2 (EC 4.2.1.119, 4.2.1.17, 4.2.1.55), encoded by dex:HWD60_13890.
Subsystem: unsaturated, even numbered fatty acid beta-oxidation

- Molybdopterin + ATP ⇌ 5'-O-{[({[(5aR,8R,9aR)-2-amino-4-oxo-6-sulfanyl-7-sulfido-3,5,5a,8,9a,10-hexahydro-4H-pyrano[3,2-g]pteridin-8-yl]methoxy}phosphinato)oxy]phosphinato}adenosine + PPi in the cytosol. ATP:molybdopterin adenylyltransferase (EC 2.7.7.75), encoded by rpne:NCTC8284_03738 or hpr:PARA_01470.
- Molybdate + 5'-O-{[({[(5aR,8R,9aR)-2-amino-4-oxo-6-sulfanyl-7-sulfido-3,5,5a,8,9a,10-hexahydro-4H-pyrano[3,2-g]pteridin-8-yl]methoxy}phosphinato)oxy]phosphinato}adenosine + H+ ⇌ Mo-molybdopterin + H2O + AMP in the cytosol. Adenylyl-Molybdopterin:Molybdate Molybdate Transferase (Amp-Forming) (EC 2.10.1.1), encoded by hpr:PARA_18050 or mnr:ACZ75_25005 or ppr:PBPRA1893 or iva:Isova_2221 or aai:AARI_04680.
Subsystem: molybdenum cofactor biosynthesis

- NAD + CoA + Pyruvate ⇌ NADH + CO2 + Acetyl-CoA in the cytosol. Pyruvate Dehydrogenase (EC 1.2.1.-, 1.2.1.M10, 1.2.4.1), encoded by hpr:PARA_19370 or hpit:NCTC13334_01348 or hpaa:E5Q53_01155.
Subsystem: pyruvate fermentation to acetate and lactate I

- N-Cyclohexylformamide + H+ ⇌ Cyclohexyl isocyanide + H2O in the cytosol. N-cyclohexylformamide hydro-lyase (EC 4.2.1.103), encoded by htr:EPV75_06285.
- 2-Oxepanone + H2O → 6-Hydroxyhexanoate + H+ in the cytosol. epsilon-Caprolactone lactonohydrolase (EC 3.1.1.-, 3.1.1.17), encoded by kphy:AOZ06_24390 or lmoi:VV02_16325.
Subsystem: Caprolactam degradation

- Acrylamide + H2O → Acrylate + NH3 in the cytosol. Acrylamidase (EC 3.5.1.4), encoded by lagg:B0E33_10030.
Subsystem: Styrene degradation

- Dolichyl phosphate + UDP-glucose + H+ ⇌ Dolichyl beta-D-glucosyl phosphate + UDP in the cytosol. Dolichyl-phosphate beta-glucosyltransferase (EC 2.4.1.117), encoded by srd:SD10_15760.
Subsystem: N-Glycan biosynthesis

- L-Lysine ⇌ L-beta-Lysine in the cytosol. L-Lysine 2,3-aminomutase (EC 5.4.3.2), encoded by pbs:Plabr_0677.
Subsystem: Lysine degradation

- Glucurone + 2 H2O + NAD ⇌ D-Glucarate + NADH + 3 H+ in the cytosol. D-Glucuronolactone:NAD+ oxidoreductase (EC 1.2.1.3), encoded by aseg:NCTC10977_01488.
Subsystem: Ascorbate and aldarate metabolism

- D-Ribulose5-phosphate ⇌ D-Arabinose5-phosphate in the cytosol. D-Arabinose-5-Phosphate Aldose-Ketose-Isomerase (EC 5.3.1.13), encoded by hpr:PARA_14340.
Subsystem: superpathway of (Kdo)2-lipid A biosynthesis

- ATP + Dephospho-CoA ⇌ 2'-(5''-triphosphoribosyl)-3'-dephospho-CoA + Adenine in the cytosol. Atp:3'-Dephospho-Coa 5-Triphosphoribosyltransferase (EC 2.4.2.52, 2.7.8.25), encoded by aaz:ADJ80_05720.
Subsystem: citrate lyase activation

- O-Acetyl-L-serine + Selenide ⇌ Acetate + Selenocysteine in the cytosol. O3-Acetyl-L-serine acetate-lyase (adding hydrogen sulfide) (EC 2.5.1.47), encoded by pfla:Pflav_073950 or hpr:PARA_07890.
Subsystem: superpathway of seleno-compound metabolism

- Glycerone + Phosphoenolpyruvate → Pyruvate + Glycerone-phosphate in the cytosol. Phosphoenolpyruvate:glycerone phosphotransferase (EC 2.7.1.121), encoded by lxx:Lxx09890.
Subsystem: glycerol degradation V

- 2-Hydroxy-5-methyl-cis,cis-muconate ⇌ 2-Oxo-5-methyl-cis-muconate in the cytosol. 2-Hydroxy-5-Methyl-Cis,Cis-Muconate 2-Oxo-5-Methyl-Cis-Muconate Isomerase (EC 5.3.2.-), encoded by chro:CXB49_03850.
Subsystem: Xylene degradation

- D-fructose-6-phosphate + Glyceraldehyde3-phosphate ⇌ D-Xylulose5-phosphate + D-Erythrose4-phosphate in the cytosol. Transketolase, Putative (EC 2.2.1.1), encoded by hpr:PARA_01970.
- Glycerone-phosphate + D-Erythrose4-phosphate ⇌ Sedoheptulose 1,7-bisphosphate in the cytosol. Sedoheptulose 1,7-Bisphosphate D-Glyceraldehyde-3-Phosphate-Lyase (EC 4.1.2.-, 4.1.2.13), encoded by hpr:PARA_08440.
Subsystem: Carbon fixation in photosynthetic organisms

- Aminofructose 6-phosphate + ribose-5-phosphate ⇌ Iminoerythrose 4-phosphate + Sedoheptulose7-phosphate in the cytosol. 1-deoxy-1-imino-D-erythrose 4-phosphate synthase (EC 2.2.1.1), encoded by hpr:PARA_01970.
Subsystem: Biosynthesis of ansamycins

- CMP-KDO + kdo2-lipid iva ⇌ Kdo3-lipid IVA + CMP + H+ in the cytosol. Cmp-3-Deoxy-D-Manno-Oct-2-Ulosonate:(Kdo)2-Lipid Iva 3-Deoxy-D-Manno-Oct-2-Ulosonate Transferase [(2->8) Glycosidic Bond-Forming] (EC 2.4.99.14), encoded by hor:Hore_18890 or hhl:Halha_2401 or hpr:PARA_04700.
Subsystem: Kdo transfer to lipid IVA III (Chlamydia)

- 3-Oxostearoyl-CoA + NADPH + H+ ⇌ 3-Hydroxystearoyl-CoA + NADP in the cytosol. rxn07573 (EC 1.1.1.-), encoded by hpr:PARA_02460.
Subsystem: Biosynthesis of unsaturated fatty acids

- H2O + (R)-Prunasin ⇌ Mandelonitrile + ALPHA-D-GLUCOSE in the cytosol. (R)-Prunasin beta-D-glucohydrolase (EC 3.2.1.118), encoded by now:GBF35_11770.
- (R)-Prunasin + ALPHA-D-GLUCOSE ⇌ (R)-Amygdalin + H2O in the cytosol. amygdalin beta-glucosidase (EC 3.2.1.117), encoded by now:GBF35_11770.
Subsystem: Cyanoamino acid metabolism

- GM2 + H2O ⇌ N-Acetyl-beta-D-galactosamine + GM3 in the cytosol. N-Acetyl-D-galactosaminyl-(N-acetylneuraminyl)-D-galactosyl-D- glucosylceramide N-acetylhexosaminohydrolase (EC 3.2.1.52), encoded by gdj:Gdia_1396.
Subsystem: Glycosphingolipid biosynthesis - ganglio series

- 4-Hydroxybutanoate + Acetyl-CoA ⇌ 4-Hydroxybutyryl-CoA + Acetate in the cytosol. RXN-8889 (EC 2.8.3.-), encoded by arf:AR1Y2_2846.
Subsystem: Butanoate metabolism

- 2 Reduced-ferredoxins + 3 H+ + H2S + L-Aspartate4-semialdehyde ⇌ 2 Oxidized-ferredoxins + H2O + Homocysteine in the cytosol. rxn41427_c (EC 2.8.1.m), no gene assigned.
Subsystem: L-methionine biosynthesis IV (archaea)

- 2 N5-formyl-N5-hydroxy-L-ornithine + L-Glutamate + L-Lysine + L-Arginine + 2 L-Serine + L-Tyrosine + 2 L-Threonine + L-2,4-Diaminobutyrate ⇌ ferribactin + 12 H2O in the cytosol. RXN-11126, no gene assigned.
- 11 ATP + L-Glutamate + L-Lysine + L-Arginine + 2 L-Serine + L-Tyrosine + 2 L-Threonine + L-2,4-Diaminobutyrate + 2 N5-formyl-N5-hydroxy-L-ornithine ⇌ H2O + 11 PPi + 11 AMP + 22 H+ + ferribactin in the cytosol. rxn42091_c, no gene assigned.
Subsystem: pyoverdine I biosynthesis

- 2 Fe2+ [extracellular] ⇌ 2 Fe2+ [cytosol]. RXN-9458.ce, no gene assigned.
Subsystem: iron reduction and absorption

- Pyruvate + L-Aspartate4-semialdehyde → Dihydrodipicolinate + 2 H2O + H+ in the cytosol. L-Aspartate-4-Semialdehyde Hydro-Lyase (Adding Pyruvate And Cyclizing) (EC 4.2.1.52), no gene assigned.
Subsystem: L-lysine biosynthesis I

- D-Glucose [extracellular] + H+ [extracellular] ⇌ D-Glucose [cytosol] + H+ [cytosol]. D-glucose transport in via proton symport, no gene assigned.
Subsystem: 1,3-propanediol biosynthesis (engineered)

- 2 H2O + NH3 + 6 Oxidized-ferredoxins ⇌ 7 H+ + Nitrite + 6 Reduced-ferredoxins in the cytosol. Ferredoxin-Nitrite Reductase (EC 1.7.7.1), no gene assigned.
Subsystem: nitrate reduction II (assimilatory)

- 16 H2O + 16 ATP + N2 + 8 Reduced-ferredoxins ⇌ 16 ADP + 16 Phosphate + 2 NH3 + 6 H+ + H2 + 8 Oxidized-ferredoxins in the cytosol. NITROGENASE-RXN (EC 1.18.6.1), no gene assigned.
Subsystem: nitrogen fixation I (ferredoxin)